Gut microbiome atlas model msp_0585: Sphingolipid metabolism
Organism: Methanobrevibacter smithii 1 (metagenomic species pangenome msp_0585)
4 reactions.
The model file names no subsystems; reactions are grouped by the subsystem or pathway that their identifiers have in BiGG, VMH, KEGG or MetaCyc, so a group may be only a fragment of its pathway.

- H2O + LacCer => beta D-Galactose + Glucocerebroside in the cytosol. beta-D-Galactosyl-1,4-beta-D-glucosylceramide galactohydrolase (EC 3.2.1.23), no gene assigned.
- H2O + GM4 => Neu5Ac + Cerebroside in the cytosol. Acylneuraminyl hydrolase (EC 3.2.1.18), no gene assigned.
- H2O + LacCer => Galactose + Glucocerebroside in the cytosol. beta-D-Galactosyl-1,4-beta-D-glucosylceramide galactohydrolase (EC 3.2.1.23), no gene assigned.
- H2O + Digalactosylceramide => Galactose + Cerebroside in the cytosol. Digalactosylceramide galactohydrolase (EC 3.2.1.22), no gene assigned.